1196172.3 (emmamglass/PATHGENN): genome-scale metabolic model of Listeria monocytogenes serotype 4b str. 02-1289
File 1196172.3.sbml in the GitHub repository emmamglass/PATHGENN.

The model has 1156 reactions, 1209 metabolites and 1091 genes. Metabolites by compartment: cytosol 1159, extracellular 50.
The model file names no subsystems; reactions are grouped by the subsystem or pathway that their identifiers have in BiGG, VMH, KEGG or MetaCyc, so a group may be only a fragment of its pathway.

Subsystems (reactions, genes):
- Reactions with no subsystem: 103, 147
- Purine metabolism: 74, 89
- Pyrimidine metabolism: 64, 55
- Exchange and demand reactions: 51, 0
- Porphyrin and chlorophyll metabolism: 48, 50
- Transport: 42, 0
- Fatty acid biosynthesis: 40, 20
- Glycolysis / Gluconeogenesis: 31, 70
- Arginine and proline metabolism: 27, 39
- Cysteine and methionine metabolism: 26, 32
- Glycine, serine and threonine metabolism: 25, 34
- Ubiquinone and other terpenoid-quinone biosynthesis: 21, 26
- Metabolism of xenobiotics by cytochrome P450: 21, 4
- Phenylalanine, tyrosine and tryptophan biosynthesis: 19, 29
- Pentose phosphate pathway: 19, 44
- Alanine, aspartate and glutamate metabolism: 19, 30
- Valine, leucine and isoleucine biosynthesis: 17, 11
- Nicotinate and nicotinamide metabolism: 17, 22
- Glycerophospholipid metabolism: 16, 20
- Fructose and mannose metabolism: 16, 64
- Terpenoid backbone biosynthesis: 16, 20
- Phenylalanine metabolism: 15, 23
- One carbon pool by folate: 15, 14
- Valine, leucine and isoleucine degradation: 14, 11
- Amino sugar and nucleotide sugar metabolism: 14, 20
- Starch and sucrose metabolism: 14, 28
- Folate biosynthesis: 14, 13
- Pyruvate metabolism: 13, 27
- Pantothenate and CoA biosynthesis: 13, 13
- Propanoate metabolism: 12, 26
- Lysine biosynthesis: 12, 18
- Vitamin B6 metabolism: 12, 10
- Inositol phosphate metabolism: 11, 16
- Histidine metabolism: 11, 15
- Thiamine metabolism: 10, 12
- Galactose metabolism: 10, 39
- Fatty acid elongation: 9, 4
- Peptidoglycan biosynthesis: 8, 10
- Benzoate degradation: 8, 9
- Citrate cycle (TCA cycle): 8, 7
- Pentose and glucuronate interconversions: 7, 9
- Selenocompound metabolism: 7, 26
- Methane metabolism: 7, 11
- Chlorocyclohexane and chlorobenzene degradation: 7, 4
- Glucosinolate biosynthesis: 6, 1
- Riboflavin metabolism: 6, 19
- Glycerolipid metabolism: 6, 18
- Limonene and pinene degradation: 6, 5
- Glyoxylate and dicarboxylate metabolism: 6, 15
- Aminobenzoate degradation: 6, 10
- Glutathione metabolism: 6, 6
- Tryptophan metabolism: 5, 8
- Drug metabolism - other enzymes: 5, 10
- beta-Alanine metabolism: 5, 6
- Sulfur metabolism: 5, 6
- Nitrogen metabolism: 4, 9
- Taurine and hypotaurine metabolism: 4, 8
- D-Alanine metabolism: 4, 7
- Butanoate metabolism: 4, 6
- Xylene degradation: 4, 3
- Drug metabolism - cytochrome P450: 4, 3
- Primary bile acid biosynthesis: 4, 1
- Streptomycin biosynthesis: 3, 17
- D-Glutamine and D-glutamate metabolism: 3, 3
- Butirosin and neomycin biosynthesis: 3, 5
- Nitrotoluene degradation: 3, 1
- Styrene degradation: 3, 6
- Fatty Acid Degradation: 3, 5
- Tyrosine metabolism: 3, 4
- Steroid hormone biosynthesis: 3, 2
- Biotin metabolism: 3, 3
- Monoterpenoid biosynthesis: 3, 1
- Aminoacyl-tRNA biosynthesis: 2, 3
- molybdenum cofactor biosynthesis: 2, 6
- D-Arginine and D-ornithine metabolism: 2, 1
- Lysine degradation: 2, 2
- Caprolactam degradation: 2, 4
- Ether lipid metabolism: 2, 2
- Chloroalkane and chloroalkene degradation: 2, 5
- Cyanoamino acid metabolism: 2, 5
- Phenylpropanoid biosynthesis: 2, 6
- Carbon fixation in photosynthetic organisms: 2, 9
- Biosynthesis of ansamycins: 2, 7
- Arachidonic acid metabolism: 2, 1
- Lipoic acid metabolism: 2, 3
- Naphthalene degradation: 2, 3
- Fluorobenzoate degradation: 2, 2
- Toluene degradation: 2, 2
- Lipopolysaccharide biosynthesis: 2, 2
- N-Glycan biosynthesis: 2, 2
- pyruvate fermentation to acetate and lactate I: 1, 6
- superpathway of cytosolic glycolysis (plants), pyruvate dehydrogenase and TCA cycle: 1, 2
- Ascorbate and aldarate metabolism: 1, 9
- Isoflavonoid biosynthesis: 1, 1
- enterobacterial common antigen biosynthesis: 1, 2
- glycerol degradation V: 1, 12
- superpathway of (Kdo)2-lipid A biosynthesis: 1, 1
- Biosynthesis of unsaturated fatty acids: 1, 6
- cyanate degradation: 1, 3
- trehalose degradation I (low osmolarity): 1, 2
- superpathway of seleno-compound metabolism: 1, 1
- Biosynthesis of siderophore group nonribosomal peptides: 1, 1
- Phosphonate and phosphinate metabolism: 1, 1
- Steroid degradation: 1, 1
- Carbon fixation pathways in prokaryotes: 1, 1
- Retinol metabolism: 1, 2
- Glycosphingolipid biosynthesis - ganglio series: 1, 1
- beta-alanine biosynthesis II: 1, 2
- citrate lyase activation: 1, 1
- base-degraded thiamine salvage: 1, 1
- Synthesis and degradation of ketone bodies: 1, 1
- Polyketide sugar unit biosynthesis: 1, 1
- Sphingolipid metabolism: 1, 1
- unsaturated, even numbered fatty acid beta-oxidation: 1, 1
- nitrate reduction I (denitrification): 1, 0
- Bisphenol degradation: 1, 0
- assimilatory sulfate reduction II: 1, 0
- iron reduction and absorption: 1, 0
- nitrite-dependent anaerobic methane oxidation: 1, 0
- L-methionine biosynthesis IV (archaea): 1, 0
- indole-3-acetate degradation: 1, 0
- poly(ribitol phosphate) wall teichoic acid biosynthesis I (B. subtilis): 1, 0
- rubber biosynthesis: 1, 0
- 4-aminophenol degradation: 1, 0
- L-lysine biosynthesis I: 1, 0
- indole degradation to anthranil and anthranilate: 1, 0
- hydrogen production I: 1, 0

Biomass reaction Biomass Reaction: 0.4 Protein biosynthesis + 0.15 RNA transcription + 0.05 DNA replication + 0.05 Lipid + 0.2 Cell Wall polymer + 0.2 Cofactor Pool + 20 H2O + 20 ATP => Biomass + 20 ADP + 20 Phosphate